Methylglyoxal Metabolism in Escherichia coli IAI39
Subsystem of EMBL GEMs Escherichia coli IAI39, a genome-scale metabolic model of Escherichia coli IAI39. It holds 6 reactions and 10 genes.
The model file names no subsystems; reactions are grouped by the subsystem or pathway that their identifiers have in BiGG, VMH, KEGG or MetaCyc, so a group may be only a fragment of its pathway.

1. Methylglyoxal synthase, EC 4.2.3.3
   Dihydroxyacetone phosphate → Methylglyoxal + Phosphate  (cytosol)
   Genes: YP_002406950.1 or YP_002408146.1 (can also be spontaneous)

2. Aldose reductase (methylglyoxal), EC 1.1.1.-
   H+ + Methylglyoxal + NADPH → Acetol + NADP+  (cytosol)
   Genes: YP_002406475.1 or YP_002407280.1 or YP_002409404.1 or YP_002409413.1

3. D-Lactaldehyde:NAD+ 1-oxidoreductase, EC 1.1.1.79
   H+ + Methylglyoxal + NADH → D-Lactaldehyde + NAD+  (cytosol)
   Genes: YP_002408973.1

4. Lacaldehyde reductase (R-propane-1,2-diol forming), EC 1.1.1.77
   H+ + D-Lactaldehyde + NADH ⇌ (R)-Propane-1,2-diol + NAD+  (cytosol)

5. Lactoylglutathione lyase, EC 4.4.1.5
   Reduced glutathione + Methylglyoxal → (R)-S-Lactoylglutathione  (cytosol)
   Genes: YP_002407410.1

6. Hydroxyacylglutathione hydrolase, EC 3.1.2.6
   H2O + (R)-S-Lactoylglutathione → Reduced glutathione + H+ + D-Lactate  (cytosol)
   Genes: YP_002406470.1 or YP_002408183.1

Genes: YP_002406475.1, YP_002407280.1, YP_002409404.1, YP_002409413.1, YP_002406470.1, YP_002408183.1, YP_002408973.1, YP_002407410.1, YP_002406950.1, YP_002408146.1